Glycolysis / Gluconeogenesis in an organism or community that the file does not name
Subsystem of SRR9222355.asm1 (Gibbons-Lab/2021_microbiome_course_data), a genome-scale metabolic model of an organism or community that the file does not name. It holds 30 reactions and 43 genes.
The model file names no subsystems; reactions are grouped by the subsystem or pathway that their identifiers have in BiGG, VMH, KEGG or MetaCyc, so a group may be only a fragment of its pathway.

1. 6-phospho-beta-glucosidase, EC 3.2.1.86
   H2O + Salicin 6-phosphate <=> 2-(Hydroxymethyl)phenol + D-Glucose 6-phosphate  (cytosol)
   Genes: k79_50_105

2. Glucose-6-phosphate phosphatase, EC 3.1.3.58, 3.1.3.9
   D-Glucose 6-phosphate + H2O => D-Glucose + Phosphate  (cytosol)
   Genes: k79_22_21 or k79_6_44 or k79_7_31

3. Aldose 1-epimerase (glucose)
   D-Glucose (glc__bD_c) <=> D-Glucose (glc__D_c)  (cytosol)
   Genes: k79_57_52

4. GalMr_2
   Alpha D-glucose <=> D-Glucose  (cytosol)
   Genes: k79_28_8

5. Hexokinase (D-glucose:ATP), EC 2.7.1.1, 2.7.1.2
   ATP + D-Glucose => ADP + D-Glucose 6-phosphate + H+  (cytosol)
   Genes: k79_6_13 or k79_78_95 or k79_7_31 or k79_97_24

6. Glucose-6-phosphate isomerase, EC 5.3.1.9
   D-Glucose 6-phosphate <=> D-Fructose 6-phosphate  (cytosol)
   Genes: k79_29_21

7. Glucose 6 phosphate isomerase, EC 5.3.1.9
   Beta D glucose 6 phosphate <=> D-Fructose 6-phosphate  (cytosol)
   Genes: k79_29_21

8. Phosphofructokinase, EC 2.7.1.11
   ATP + D-Fructose 6-phosphate => ADP + D-Fructose 1,6-bisphosphate + H+  (cytosol)
   Genes: k79_101_47 or k79_97_84

9. Fructose-bisphosphate aldolase, EC 4.1.2.13
   D-Fructose 1,6-bisphosphate <=> Dihydroxyacetone phosphate + Glyceraldehyde 3-phosphate  (cytosol)
   Genes: k79_56_23 or k79_78_13

10. Triose-phosphate isomerase, EC 5.3.1.1
   Dihydroxyacetone phosphate <=> Glyceraldehyde 3-phosphate  (cytosol)
   Genes: k79_108_45 or k79_23_87 or k79_23_88

11. Glyceraldehyde-3-phosphate dehydrogenase, EC 1.2.1.12, 1.2.1.59
   Glyceraldehyde 3-phosphate + NAD+ + Phosphate <=> 3-Phospho-D-glyceroyl phosphate + H+ + NADH  (cytosol)
   Genes: k79_23_85

12. Glyceraldehyde-3-phosphate dehydrogenase (NAD(P)+) (phosphorylating), EC 1.2.1.13, 1.2.1.59
   3-Phospho-D-glyceroyl phosphate + H+ + NADPH => Glyceraldehyde 3-phosphate + NADP+ + Phosphate  (cytosol)
   Genes: k79_23_85

13. Phosphoglycerate kinase, EC 2.7.2.3
   3-Phospho-D-glycerate + ATP <=> 3-Phospho-D-glyceroyl phosphate + ADP  (cytosol)
   Genes: k79_23_87

14. Fructose-bisphosphatase, EC 3.1.3.11
   D-Fructose 1,6-bisphosphate + H2O => D-Fructose 6-phosphate + Phosphate  (cytosol)
   Genes: k79_23_2 or k79_53_52 or k79_91_37

15. Glucose-6-phosphateisomerase,glycosome
   Alpha-D-glucose 6 phosphate <=> D-Fructose 6-phosphate  (cytosol)
   Genes: k79_29_21

16. Alcohol dehydrogenase (ethanol, NADP), EC 1.1.1.1, 1.1.1.184, 1.1.1.2, 1.1.1.21, 1.1.1.71
   Ethanol + NADP+ <=> Acetaldehyde + H+ + NADPH  (cytosol)
   Genes: k79_50_102

17. Enolase, EC 4.2.1.11
   D-Glycerate 2-phosphate <=> H2O + Phosphoenolpyruvate  (cytosol)
   Genes: k79_99_27

18. Pyruvate kinase, EC 2.7.1.40
   ADP + H+ + Phosphoenolpyruvate => ATP + Pyruvate  (cytosol)
   Genes: k79_19_35 or k79_97_83

19. L-lactate dehydrogenase, EC 1.1.1.27
   L-Lactate + NAD+ <=> H+ + NADH + Pyruvate  (cytosol)
   Genes: k79_50_33 or k79_50_73 or k79_78_94

20. Pyruvate dehydrogenase, EC 1.2.1.51, 1.2.4.1, 1.8.1.4, 2.3.1.12
   CoA + NAD+ + Pyruvate => Acetyl-CoA + CO2 + NADH  (cytosol)
   Genes: k79_23_173 or k79_57_43

21. Pyruvate-ferredoxin oxidoreductase, EC 1.2.7.1, 1.2.7.11
   CoA + 2 Oxidized ferredoxin + Pyruvate => Acetyl-CoA + CO2 + 2 Reduced ferredoxin + H+  (cytosol)
   Genes: k79_85_101

22. Phosphoenolpyruvate synthase, EC 2.7.9.2
   ATP + H2O + Pyruvate => AMP + 2 H+ + Phosphoenolpyruvate + Phosphate  (cytosol)
   Genes: k79_97_73

23. Glucose-1-phosphatase, EC 3.1.3.10
   D-Glucose 1-phosphate + H2O => D-Glucose + Phosphate  (cytosol)
   Genes: k79_91_37

24. Glucose-1-phosphatase, EC 3.1.3.10
   D-Glucose 1-phosphate + H2O => D-Glucose + Phosphate  (periplasm)
   Genes: k79_40_72

25. Glucose-1-phosphate adenylyltransferase, EC 2.7.7.27
   ATP + D-Glucose 1-phosphate + H+ => ADPglucose + Diphosphate  (cytosol)
   Genes: k79_47_32 or k79_57_18 or k79_57_19 or k79_85_100

26. Glucokinase/hexokinase (glc-A)
   ATP + Alpha D-glucose => ADP + Alpha-D-glucose 6 phosphate + H+  (cytosol)
   Genes: k79_7_31 or k79_97_24

27. Phosphoglucomutase, EC 5.4.2.2, 5.4.2.5
   D-Glucose 1-phosphate <=> Alpha-D-glucose 6 phosphate  (cytosol)
   Genes: k79_28_9

28. Phosphoglycerate mutase, EC 5.4.2.1, 5.4.2.11, 5.4.2.12
   D-Glycerate 2-phosphate <=> 3-Phospho-D-glycerate  (cytosol)
   Genes: k79_120_4 or k79_99_26

29. 1,4-alpha-glucan branching enzyme (glycogen -> bglycogen), EC 2.4.1.18
   Glycogen C6H10O5 => Branching glycogen  (cytosol)
   Genes: k79_57_20 or k79_85_119

30. Glycogen debranching enzyme (bglycogen -> glycogen), EC 2.4.1.18
   Branching glycogen => Glycogen C6H10O5  (cytosol)
   Genes: k79_120_66 or k79_85_119